One subsystem of AGORA2 Enterococcus faecalis T10, a genome-scale metabolic model of Enterococcus faecalis T10, version 2.01: 5 reactions and 5 genes.

reaction | equation | compartment | EC | gene rule | PMID
Hydroxymethylglutaryl CoA synthase | CoA + H+ + Hydroxymethylglutaryl-CoA <-> Acetoacetyl-CoA + Acetyl-CoA + H2O | cytosol | 2.3.3.10 | WMW_RS09190 | -
Mevalonate Kinase (ATP) Cytosol | ATP + (R)-mevalonate -> (R)-5-phosphonatomevalonate(3-) + ADP + H+ | cytosol | - | WMW_RS06800 | -
Phosphomevalonate Kinase, Cytosol | (R)-5-phosphonatomevalonate(3-) + ATP -> (R)-5-Diphosphomevalonate + ADP | cytosol | - | WMW_RS06790 | -
Diphosphomevalonate Decarboxylase, Cytosol | (R)-5-Diphosphomevalonate + ATP -> ADP + CO2 + Isopentenyl diphosphate + phosphate | cytosol | - | WMW_RS06795 | -
Isopentenyl-Diphosphate D-Isomerase | Isopentenyl diphosphate <-> Dimethylallyl diphosphate | cytosol | 5.3.3.2 | WMW_RS06785 | -

Genes: WMW_RS06795, WMW_RS09190, WMW_RS06785, WMW_RS06800, WMW_RS06790

Subsystem: Squalene and cholesterol synthesis